KB1 (AGStecher/OMM12-Resource): retinoate biosynthesis I
Organism: Enterococcus faecalis
3 reactions and 3 genes.

- NAD + Retinol <=> H+ + NADH + Retinal in the cytosol. Retinol:NAD+ oxidoreductase (EC 1.1.1.1), encoded by QQR11613_1.
- H2O + NAD + Retinal <=> 2 H+ + NADH + Tretin M in the cytosol. retinal:NAD+ oxidoreductase (EC 1.2.1.36), encoded by QQR11082_1 or QQR12626_1.
- H2O + NAD + 9-cis-Retinal <=> 2 H+ + NADH + 9-cis-Retinoic acid in the cytosol. retinal:NAD+ oxidoreductase (EC 1.2.1.36), encoded by QQR11082_1 or QQR12626_1.